A KEGG organism pathway
Organism: Streptococcus pyogenes A20 (serotype M1) (Prokaryotes > Bacteria > Bacilli > Streptococcus) (part 4 of 4)
Genes are placed on KEGG's reference pathway by orthology. The organism may not use every step.

Further reactions:
  D-Tagatose 6-phosphate <=> D-Tagatose 1,6-bisphosphate. D-Tagatose 6-phosphate + ATP <=> D-Tagatose 1,6-bisphosphate + ADP (R03236, EC 2.7.1.11, 2.7.1.144). Catalysed by 6-phosphofructokinase 1: pfkA; tagatose 6-phosphate kinase: lacC (A20_1686c).
  D-Tagatose 1,6-bisphosphate <=> D-Glyceraldehyde 3-phosphate. D-Tagatose 1,6-bisphosphate <=> Glycerone phosphate + D-Glyceraldehyde 3-phosphate (R01069, EC 4.1.2.40). Catalysed by tagatose 1,6-diphosphate aldolase: lacD (A20_1444c), lacD (A20_1685c).
  D-Tagatose 6-phosphate <=> D-Tagatose 1,6-bisphosphate. CTP + D-Tagatose 6-phosphate <=> CDP + D-Tagatose 1,6-bisphosphate (R03237, EC 2.7.1.11). Catalysed by 6-phosphofructokinase 1: pfkA.
  D-Tagatose 6-phosphate <=> D-Tagatose 1,6-bisphosphate. UTP + D-Tagatose 6-phosphate <=> UDP + D-Tagatose 1,6-bisphosphate (R03238, EC 2.7.1.11). Catalysed by 6-phosphofructokinase 1: pfkA.
  D-Tagatose 6-phosphate <=> D-Tagatose 1,6-bisphosphate. ITP + D-Tagatose 6-phosphate <=> IDP + D-Tagatose 1,6-bisphosphate (R03239, EC 2.7.1.11). Catalysed by 6-phosphofructokinase 1: pfkA.
  myo-Inositol 4-phosphate <=> myo-Inositol. myo-Inositol 4-phosphate + H2O <=> myo-Inositol + Orthophosphate (R01186, EC 3.1.3.25). Catalysed by myo-inositol-1(or 4)-monophosphatase: suhB.
  Glycerone <=> Glycerol. Glycerol + NAD+ <=> Glycerone + NADH + H+ (R01034, EC 1.1.1.6). Catalysed by glycerol dehydrogenase: gldA (A20_1786c).
  3,4-Dihydroxymandelaldehyde <=> 3,4-Dihydroxyphenylethyleneglycol. 3,4-Dihydroxyphenylethyleneglycol + NAD+ <=> 3,4-Dihydroxymandelaldehyde + NADH + H+ (R04880, EC 1.1.1.1). Catalysed by acetaldehyde dehydrogenase / alcohol dehydrogenase: adh2; alcohol dehydrogenase, propanol-preferring: adhA.
  3'-Phosphoadenylyl sulfate <=> Adenylyl sulfate. 3'-Phosphoadenylyl sulfate + H2O <=> Adenylyl sulfate + Orthophosphate (R00508, EC 3.1.3.7). Catalysed by bifunctional oligoribonuclease and PAP phosphatase NrnA: rpmE2 (A20_0589c).
  Lactose <=> alpha-D-Glucose + D-Galactose. Lactose + H2O <=> alpha-D-Glucose + D-Galactose (R01678, EC 3.2.1.23). Catalysed by beta-galactosidase: lacZ (A20_1338c).
  Lactose <=> Lactose 6'-phosphate. Protein N(pi)-phospho-L-histidine + Lactose <=> Protein histidine + Lactose 6'-phosphate (R04393, EC 2.7.1.207). Catalysed by lactose PTS system EIIA component: lacF (A20_1684c); lactose PTS system EIICB component: lacE (A20_1683c).
  Lactose 6'-phosphate <=> D-Galactose 6-phosphate. Lactose 6'-phosphate + H2O <=> beta-D-Glucose + D-Galactose 6-phosphate (R03256, EC 3.2.1.85). Catalysed by 6-phospho-beta-galactosidase: lacG (A20_1682c).
  D-Galactose 6-phosphate <=> D-Tagatose 6-phosphate (R03240, EC 5.3.1.26). Catalysed by galactose-6-phosphate isomerase: lacB (A20_1446c), lacA (A20_1447c), lacB (A20_1687c), lacA (A20_1688c).
  Raffinose <=> Melibiose. Raffinose + H2O <=> Melibiose + D-Fructose (R02410, EC 3.2.1.26). Catalysed by beta-fructofuranosidase: scrB.
  Stachyose <=> D-Gal alpha 1->6D-Gal alpha 1->6D-Glucose. Stachyose + H2O <=> D-Gal alpha 1->6D-Gal alpha 1->6D-Glucose + D-Fructose (R03635, EC 3.2.1.26). Catalysed by beta-fructofuranosidase: scrB.
  sn-Glycerol 3-phosphate <=> Glycerone phosphate. sn-Glycerol 3-phosphate + NAD+ <=> Glycerone phosphate + NADH + H+ (R00842, EC 1.1.1.94). Catalysed by glycerol-3-phosphate dehydrogenase (NAD(P)+): gpsA (A20_0240c).
  sn-Glycerol 3-phosphate <=> Glycerone phosphate. sn-Glycerol 3-phosphate + NADP+ <=> Glycerone phosphate + NADPH + H+ (R00844, EC 1.1.1.94). Catalysed by glycerol-3-phosphate dehydrogenase (NAD(P)+): gpsA.
  sn-Glycerol 3-phosphate <=> Glycerone phosphate. sn-Glycerol 3-phosphate + Oxygen <=> Glycerone phosphate + Hydrogen peroxide (R00846, EC 1.1.3.21). Catalysed by alpha-glycerophosphate oxidase: glpO (A20_1427c).
  sn-Glycerol 3-phosphate <=> Glycerol. ATP + Glycerol <=> ADP + sn-Glycerol 3-phosphate (R00847, EC 2.7.1.30). Catalysed by glycerol kinase: glpK (A20_1428c).
  sn-Glycerol 3-phosphate <=> 1-Acyl-sn-glycerol 3-phosphate. Acyl phosphate + sn-Glycerol 3-phosphate <=> 1-Acyl-sn-glycerol 3-phosphate + Orthophosphate (R12241, EC 2.3.1.275). Catalysed by acyl phosphate:glycerol-3-phosphate acyltransferase: plsY (A20_0752c).
  1,2-Diacyl-sn-glycerol <=> Phosphatidate. ATP + 1,2-Diacyl-sn-glycerol <=> ADP + Phosphatidate (R02240, EC 2.7.1.107). Catalysed by diacylglycerol kinase (ATP): dagK (A20_0618).
  Diglucosyldiacylglycerol <=> Glycerophosphoglycoglycerolipid. Phosphatidylglycerol + Diglucosyldiacylglycerol <=> 1,2-Diacyl-sn-glycerol + Glycerophosphoglycoglycerolipid (R05081, EC 2.7.8.20). Catalysed by lipoteichoic acid synthase: A20_0666c.
  1,2-Diacyl-sn-glycerol <=> 1,2-Diacyl-3-alpha-D-glucosyl-sn-glycerol. UDP-glucose + 1,2-Diacyl-sn-glycerol <=> UDP + 1,2-Diacyl-3-alpha-D-glucosyl-sn-glycerol (R10850, EC 2.4.1.337). Catalysed by 1,2-diacylglycerol 3-alpha-glucosyltransferase: ywaG (A20_0471).
  1,2-Diacyl-3-alpha-D-glucosyl-sn-glycerol <=> alpha-Kojibiosyldiacylglycerol. UDP-glucose + 1,2-Diacyl-3-alpha-D-glucosyl-sn-glycerol <=> UDP + alpha-Kojibiosyldiacylglycerol (R05164, EC 2.4.1.208). Catalysed by 1,2-diacylglycerol-3-alpha-glucose alpha-1,2-glucosyltransferase: rfaG1 (A20_0470).
  alpha-Kojibiosyldiacylglycerol <=> Glycerophosphoglycoglycerolipid. Phosphatidylglycerol + alpha-Kojibiosyldiacylglycerol <=> 1,2-Diacyl-sn-glycerol + Glycerophosphoglycoglycerolipid (R10849, EC 2.7.8.20). Catalysed by lipoteichoic acid synthase: A20_0666c.
  N-Acetyl-D-glucosamine 6-phosphate <=> D-Glucosamine 6-phosphate. N-Acetyl-D-glucosamine 6-phosphate + H2O <=> D-Glucosamine 6-phosphate + Acetate (R02059, EC 3.5.1.25). Catalysed by N-acetylglucosamine-6-phosphate deacetylase: nagA (A20_1436c).
  N-Acetyl-D-glucosamine 6-phosphate <=> N-Acetyl-D-mannosamine 6-phosphate (R02087, EC 5.1.3.9). Catalysed by N-acylglucosamine-6-phosphate 2-epimerase: nanE (A20_0258).
  CDP-diacylglycerol <=> Phosphatidylglycerophosphate. CDP-diacylglycerol + sn-Glycerol 3-phosphate <=> CMP + Phosphatidylglycerophosphate (R01801, EC 2.7.8.5). Catalysed by CDP-diacylglycerol---glycerol-3-phosphate 3-phosphatidyltransferase: pgsA (A20_1891c).
  Phosphatidylglycerophosphate <=> Phosphatidylglycerol. Phosphatidylglycerophosphate + H2O <=> Phosphatidylglycerol + Orthophosphate (R02029, EC 3.1.3.27). Catalysed by phosphatidylglycerophosphatase: yqeG (A20_0310); phosphatidylglycerophosphatase B: A20_1608c.
  Cardiolipin <=> Phosphatidylglycerol. 2 Phosphatidylglycerol <=> Cardiolipin + Glycerol (R07390, EC 2.7.8.-). Catalysed by cardiolipin synthase A/B: cls (A20_0962c).
  D-Glucose 6-phosphate <=> D-Glucose. ATP + D-Glucose <=> ADP + D-Glucose 6-phosphate (R00299, EC 2.7.1.2). Catalysed by glucokinase: glcK.
  D-Glucose 6-phosphate <=> D-Fructose 6-phosphate (R00771, EC 5.3.1.9). Catalysed by glucose-6-phosphate isomerase: pgi.
  Lactosylceramide <=> Glucosylceramide. Lactosylceramide + H2O <=> Glucosylceramide + D-Galactose (R03355, EC 3.2.1.23). Catalysed by beta-galactosidase: lacZ.
  Cys-Gly <=> Glycine + L-Cysteine. Cys-Gly + H2O <=> L-Cysteine + Glycine (R00899, EC 3.4.11.2). Catalysed by aminopeptidase N: pepN (A20_0985c).
  Glutathione <=> R-S-Glutathione. RX + Glutathione <=> Halide + R-S-Glutathione (R03522, EC 2.5.1.18). Catalysed by glutathione S-transferase: gst (A20_0763).
  R-S-Cysteinylglycine <=> S-Substituted L-cysteine. R-S-Cysteinylglycine + H2O <=> S-Substituted L-cysteine + Glycine (R04951, EC 3.4.11.2). Catalysed by aminopeptidase N: pepN.
  Glutathione disulfide <=> Glutathione. 2 Glutathione + NADP+ <=> Glutathione disulfide + NADPH + H+ (R00115, EC 1.8.1.7). Catalysed by glutathione reductase (NADPH): gor (A20_0671).
  Glutathione disulfide <=> Glutathione. Hydrogen peroxide + 2 Glutathione <=> Glutathione disulfide + 2 H2O (R00274, EC 1.11.1.9). Catalysed by glutathione peroxidase: gpo (A20_0545c).
  4-Hydroxy-2-oxoglutarate <=> Glyoxylate. 4-Hydroxy-2-oxoglutarate <=> Pyruvate + Glyoxylate (R00470, EC 4.1.3.42). Catalysed by 2-dehydro-3-deoxyphosphogluconate aldolase / (4S)-4-hydroxy-2-oxoglutarate aldolase: eda.
  L-Asparagine <=> L-Aspartate. ATP + L-Aspartate + Ammonia <=> AMP + Diphosphate + L-Asparagine (R00483, EC 6.3.1.1). Catalysed by aspartate--ammonia ligase: asnA (A20_1302c).
  L-Asparagine <=> L-Aspartate. L-Asparagine + H2O <=> L-Aspartate + Ammonia (R00485, EC 3.5.1.1). Catalysed by L-asparaginase: asnB (A20_1566).
  ITP <=> IMP. ITP + H2O <=> IMP + Diphosphate (R00720, EC 3.6.1.66). Catalysed by XTP/dITP diphosphohydrolase: rdgB.
  Ethanol <=> Acetaldehyde. Ethanol + NAD+ <=> Acetaldehyde + NADH + H+ (R00754, EC 1.1.1.1). Catalysed by acetaldehyde dehydrogenase / alcohol dehydrogenase: adh2; alcohol dehydrogenase, propanol-preferring: adhA.
  ADP-ribose <=> D-Ribose 5-phosphate. ADP-ribose + H2O <=> AMP + D-Ribose 5-phosphate (R01054, EC 3.6.1.13, 3.6.1.-). Catalysed by ADP-ribose diphosphatase: nudF (A20_0416).
  Butanal <=> Butanoyl-CoA. Butanal + CoA + NAD+ <=> Butanoyl-CoA + NADH + H+ (R01172, EC 1.2.1.10). Catalysed by acetaldehyde dehydrogenase / alcohol dehydrogenase: adh2.
  L-Asparagine <=> 2-Oxosuccinamate. L-Asparagine + 2-Oxo acid <=> 2-Oxosuccinamate + L-Amino acid (R01346, EC 2.6.1.14). Catalysed by asparagine---oxo-acid transaminase: A20_0579.
  Deoxycytidine <=> dCMP. dCMP + H2O <=> Deoxycytidine + Orthophosphate (R01664, EC 3.1.3.5, 3.1.3.-). Catalysed by 5'-nucleotidase: A20_0719c; pyrimidine 5'-nucleotidase: yjjG.
  Butanoic acid <=> Butanoyl-CoA. Butanoyl-CoA + Acetate <=> Butanoic acid + Acetyl-CoA (R01179, EC 2.8.3.8). Catalysed by acetate CoA/acetoacetate CoA-transferase alpha subunit: atoD; acetate CoA/acetoacetate CoA-transferase beta subunit: ctfB, atoA.
  (R)-S-Lactoylglutathione <=> (R)-Lactate. (R)-S-Lactoylglutathione + H2O <=> Glutathione + (R)-Lactate (R01736, EC 3.1.2.6). Catalysed by hydroxyacylglutathione hydrolase: A20_0575c.
  (S)-Lactaldehyde <=> Methylglyoxal. (S)-Lactaldehyde + NAD+ <=> Methylglyoxal + NADH + H+ (R10715, EC 1.1.1.6). Catalysed by glycerol dehydrogenase: gldA.
  Nicotinamide-beta-riboside <=> Nicotinamide. Nicotinamide-beta-riboside + Orthophosphate <=> Nicotinamide + alpha-D-Ribose 1-phosphate (R02294, EC 2.4.2.1). Catalysed by purine-nucleoside phosphorylase: punA; purine-nucleoside phosphorylase: deoD.
  Nicotinamide-beta-riboside <=> Nicotinamide D-ribonucleotide. Nicotinamide D-ribonucleotide + H2O <=> Nicotinamide-beta-riboside + Orthophosphate (R02323, EC 3.1.3.5). Catalysed by 5'-nucleotidase: A20_0719c.
  Nicotinamide D-ribonucleotide <=> NAD+. ATP + Nicotinamide D-ribonucleotide <=> Diphosphate + NAD+ (R00137, EC 2.7.7.18). Catalysed by nicotinate-nucleotide adenylyltransferase: nadD.
  Deoxycytidine <=> Deoxyuridine. Deoxycytidine + H2O <=> Deoxyuridine + Ammonia (R02485, EC 3.5.4.5). Catalysed by cytidine deaminase: cdd.
  Deoxyuridine <=> dUMP. ATP + Deoxyuridine <=> ADP + dUMP (R02099, EC 2.7.1.21). Catalysed by thymidine kinase: tdk.
  Deoxyuridine <=> dUMP. dUMP + H2O <=> Deoxyuridine + Orthophosphate (R02102, EC 3.1.3.5, 3.1.3.-). Catalysed by 5'-nucleotidase: A20_0719c; pyrimidine 5'-nucleotidase: yjjG.
  Deoxyuridine <=> Uracil. Deoxyuridine + Orthophosphate <=> Uracil + 2-Deoxy-D-ribose 1-phosphate (R02484, EC 2.4.2.3, 2.4.2.1). Catalysed by uridine phosphorylase: udp; purine-nucleoside phosphorylase: punA; purine-nucleoside phosphorylase: deoD.
  (R)-S-Lactoylglutathione <=> Methylglyoxal. (R)-S-Lactoylglutathione <=> Glutathione + Methylglyoxal (R02530, EC 4.4.1.5). Catalysed by lactoylglutathione lyase: gloA2 (A20_0466c).
  beta-D-Fructose 6-phosphate <=> alpha-D-Glucose 6-phosphate. alpha-D-Glucose 6-phosphate <=> beta-D-Fructose 6-phosphate (R02740, EC 5.3.1.9). Catalysed by glucose-6-phosphate isomerase: pgi.
  2-Deoxy-D-ribose 1-phosphate <=> 2-Deoxy-D-ribose 5-phosphate (R02749, EC 5.4.2.7). Catalysed by phosphopentomutase: deoB.
  2-Deoxy-D-ribose 5-phosphate <=> D-Glyceraldehyde 3-phosphate. 2-Deoxy-D-ribose 5-phosphate <=> D-Glyceraldehyde 3-phosphate + Acetaldehyde (R01066, EC 4.1.2.4). Catalysed by deoxyribose-phosphate aldolase: deoC (A20_1632c).
  3-Oxoacyl-[acyl-carrier protein] <=> (3R)-3-Hydroxyacyl-[acyl-carrier protein]. (3R)-3-Hydroxyacyl-[acyl-carrier protein] + NADP+ <=> 3-Oxoacyl-[acyl-carrier protein] + NADPH + H+ (R02767, EC 1.1.1.100). Catalysed by 3-oxoacyl-[acyl-carrier protein] reductase: fabG2, fabG.
  (3R)-3-Hydroxyacyl-[acyl-carrier protein] <=> trans-2,3-Dehydroacyl-[acyl-carrier protein]. (3R)-3-Hydroxyacyl-[acyl-carrier protein] <=> trans-2,3-Dehydroacyl-[acyl-carrier protein] + H2O (R10208, EC 4.2.1.59). Catalysed by 3-hydroxyacyl-[acyl-carrier-protein] dehydratase: fabZ.
  UDP-N-acetylmuramoyl-L-alanine <=> UDP-N-acetylmuramoyl-L-alanyl-D-glutamate. ATP + UDP-N-acetylmuramoyl-L-alanine + D-Glutamate <=> ADP + Orthophosphate + UDP-N-acetylmuramoyl-L-alanyl-D-glutamate (R02783, EC 6.3.2.9). Catalysed by UDP-N-acetylmuramoylalanine--D-glutamate ligase: murD (A20_1287c).
  UDP-N-acetylmuramoyl-L-alanyl-D-glutamate <=> UDP-N-acetylmuramoyl-L-alanyl-gamma-D-glutamyl-L-lysine. ATP + UDP-N-acetylmuramoyl-L-alanyl-D-glutamate + L-Lysine <=> ADP + Orthophosphate + UDP-N-acetylmuramoyl-L-alanyl-gamma-D-glutamyl-L-lysine (R02786, EC 6.3.2.7). Catalysed by UDP-N-acetylmuramoyl-L-alanyl-D-glutamate-L-lysine ligase: murE (A20_0373c).
  UDP-N-acetylmuramoyl-L-alanyl-gamma-D-glutamyl-L-lysine <=> UDPMurNAc(oyl-L-Ala-D-gamma-Glu-L-Lys-D-Ala-D-Ala). ATP + UDP-N-acetylmuramoyl-L-alanyl-gamma-D-glutamyl-L-lysine + D-Alanyl-D-alanine <=> ADP + Orthophosphate + UDPMurNAc(oyl-L-Ala-D-gamma-Glu-L-Lys-D-Ala-D-Ala) (R04573, EC 6.3.2.10). Catalysed by UDP-N-acetylmuramoyl-tripeptide--D-alanyl-D-alanine ligase: murF.
  UDPMurNAc(oyl-L-Ala-D-gamma-Glu-L-Lys-D-Ala-D-Ala) <=> MurAc(oyl-L-Ala-D-gamma-Glu-L-Lys-D-Ala-D-Ala)-diphospho-undecaprenol. UDPMurNAc(oyl-L-Ala-D-gamma-Glu-L-Lys-D-Ala-D-Ala) + di-trans,poly-cis-Undecaprenyl phosphate <=> UMP + MurAc(oyl-L-Ala-D-gamma-Glu-L-Lys-D-Ala-D-Ala)-diphospho-undecaprenol (R05629, EC 2.7.8.13). Catalysed by phospho-N-acetylmuramoyl-pentapeptide-transferase: mraY.
  MurAc(oyl-L-Ala-D-gamma-Glu-L-Lys-D-Ala-D-Ala)-diphospho-undecaprenol <=> Undecaprenyl-diphospho-N-acetylmuramoyl-(N-acetylglucosamine)-L-alanyl-gamma-D-glutamyl-L-lysyl-D-alanyl-D-alanine. MurAc(oyl-L-Ala-D-gamma-Glu-L-Lys-D-Ala-D-Ala)-diphospho-undecaprenol + UDP-N-acetyl-alpha-D-glucosamine <=> Undecaprenyl-diphospho-N-acetylmuramoyl-(N-acetylglucosamine)-L-alanyl-gamma-D-glutamyl-L-lysyl-D-alanyl-D-alanine + UDP (R05662, EC 2.4.1.227). Catalysed by UDP-N-acetylglucosamine--N-acetylmuramyl-(pentapeptide) pyrophosphoryl-undecaprenol N-acetylglucosamine transferase: murG.
  Undecaprenyl-diphospho-N-acetylmuramoyl-(N-acetylglucosamine)-L-alanyl-gamma-D-glutamyl-L-lysyl-D-alanyl-D-alanine <=> Undecaprenyl-diphospho-N-acetylmuramoyl-(N-acetylglucosamine)-L-alanyl-D-isoglutaminyl-L-lysyl-D-alanyl-D-alanine. ATP + Undecaprenyl-diphospho-N-acetylmuramoyl-(N-acetylglucosamine)-L-alanyl-gamma-D-glutamyl-L-lysyl-D-alanyl-D-alanine + Ammonia <=> ADP + Orthophosphate + Undecaprenyl-diphospho-N-acetylmuramoyl-(N-acetylglucosamine)-L-alanyl-D-isoglutaminyl-L-lysyl-D-alanyl-D-alanine (R05030, EC 6.3.5.13). Catalysed by lipid II isoglutaminyl synthase (glutamine-hydrolysing): cobQ (A20_0800c); lipid II isoglutaminyl synthase (glutamine-hydrolysing): murE (A20_0801c).
  Undecaprenyl-diphospho-N-acetylmuramoyl-(N-acetylglucosamine)-L-alanyl-gamma-D-glutamyl-L-lysyl-D-alanyl-D-alanine <=> Undecaprenyl-diphospho-N-acetylmuramoyl-(N-acetylglucosamine)-L-alanyl-gamma-D-glutamyl-L-lysyl-(L-alanyl)-D-alanyl-D-alanine. L-Alanyl-tRNA + Undecaprenyl-diphospho-N-acetylmuramoyl-(N-acetylglucosamine)-L-alanyl-gamma-D-glutamyl-L-lysyl-D-alanyl-D-alanine <=> tRNA(Ala) + Undecaprenyl-diphospho-N-acetylmuramoyl-(N-acetylglucosamine)-L-alanyl-gamma-D-glutamyl-L-lysyl-(L-alanyl)-D-alanyl-D-alanine (R08779, EC 2.3.2.10). Catalysed by serine/alanine adding enzyme: murM (A20_0553c), murM (A20_0956c).
  Undecaprenyl-diphospho-N-acetylmuramoyl-(N-acetylglucosamine)-L-alanyl-gamma-D-glutamyl-L-lysyl-(L-alanyl)-D-alanyl-D-alanine <=> Undecaprenyl-diphospho-N-acetylmuramoyl-(N-acetylglucosamine)-L-alanyl-gamma-D-glutamyl-L-lysyl-(L-alanyl-L-alanyl)-D-alanyl-D-alanine. L-Alanyl-tRNA + Undecaprenyl-diphospho-N-acetylmuramoyl-(N-acetylglucosamine)-L-alanyl-gamma-D-glutamyl-L-lysyl-(L-alanyl)-D-alanyl-D-alanine <=> tRNA(Ala) + Undecaprenyl-diphospho-N-acetylmuramoyl-(N-acetylglucosamine)-L-alanyl-gamma-D-glutamyl-L-lysyl-(L-alanyl-L-alanyl)-D-alanyl-D-alanine (R08780, EC 2.3.2.-). Catalysed by alanine adding enzyme: murN (A20_0552c).
  XTP <=> Xanthosine 5'-phosphate. XTP + H2O <=> Xanthosine 5'-phosphate + Diphosphate (R02720, EC 3.6.1.66). Catalysed by XTP/dITP diphosphohydrolase: rdgB.
  Pantetheine <=> Pantetheine 4'-phosphate. ATP + Pantetheine <=> ADP + Pantetheine 4'-phosphate (R02971, EC 2.7.1.33). Catalysed by type I pantothenate kinase: coaA.
  3-Mercaptolactate <=> Mercaptopyruvate. 3-Mercaptolactate + NAD+ <=> Mercaptopyruvate + NADH + H+ (R03104, EC 1.1.1.27). Catalysed by L-lactate dehydrogenase: ldhA.
  UDP-N-acetylmuramoyl-L-alanine <=> UDP-N-acetylmuramate. ATP + UDP-N-acetylmuramate + L-Alanine <=> ADP + Orthophosphate + UDP-N-acetylmuramoyl-L-alanine (R03193, EC 6.3.2.8). Catalysed by UDP-N-acetylmuramate--alanine ligase: murC (A20_0339).
  Carbamate <=> Carbamoyl phosphate. ATP + Carbamate <=> ADP + Carbamoyl phosphate (R01395, EC 2.7.2.2, 6.3.5.5). Catalysed by carbamate kinase: arcC; carbamoyl-phosphate synthase large subunit: carB; carbamoyl-phosphate synthase small subunit: carA.
  L-Selenocysteine <=> L-Alanine + Hydrogen selenide. L-Selenocysteine + Reduced acceptor <=> Hydrogen selenide + L-Alanine + Acceptor (R03599, EC 4.4.1.16). Catalysed by cysteine desulfurase / selenocysteine lyase: sufS (A20_0290).
  Glutaminyl-tRNA <=> L-Glutamyl-tRNA(Gln). Glutaminyl-tRNA + L-Glutamate + Orthophosphate + ADP <=> L-Glutamyl-tRNA(Gln) + L-Glutamine + ATP + H2O (R03905, EC 6.3.5.7). Catalysed by aspartyl-tRNA(Asn)/glutamyl-tRNA(Gln) amidotransferase subunit A: gatA (A20_1556c); aspartyl-tRNA(Asn)/glutamyl-tRNA(Gln) amidotransferase subunit B: gatB (A20_1555c); aspartyl-tRNA(Asn)/glutamyl-tRNA(Gln) amidotransferase subunit C: gatC (A20_1557c).
  L-Glutamyl-tRNA(Gln) <=> L-Glutamate. ATP + L-Glutamate + tRNA(Gln) <=> AMP + Diphosphate + L-Glutamyl-tRNA(Gln) (R03651, EC 6.1.1.24). Catalysed by nondiscriminating glutamyl-tRNA synthetase: gltX.
  L-Selenocystathionine <=> Selenohomocysteine. L-Selenocystathionine + H2O <=> Selenohomocysteine + Ammonia + Pyruvate (R04941, EC 4.4.1.13). Catalysed by cysteine-S-conjugate beta-lyase: metC.
  L-Selenomethionine <=> Selenomethionyl-tRNA(Met). ATP + L-Selenomethionine + tRNA(Met) <=> AMP + Diphosphate + Selenomethionyl-tRNA(Met) (R04773, EC 6.1.1.10). Catalysed by methionyl-tRNA synthetase: metG (A20_0397).
  trans-3-Chloroallyl aldehyde <=> trans-3-Chloro-2-propene-1-ol. trans-3-Chloro-2-propene-1-ol + NAD+ <=> trans-3-Chloroallyl aldehyde + NADH + H+ (R05233, EC 1.1.1.1). Catalysed by acetaldehyde dehydrogenase / alcohol dehydrogenase: adh2; alcohol dehydrogenase, propanol-preferring: adhA.
  cis-3-Chloroallyl aldehyde <=> cis-3-Chloro-2-propene-1-ol. cis-3-Chloro-2-propene-1-ol + NAD+ <=> cis-3-Chloroallyl aldehyde + NADH + H+ (R05234, EC 1.1.1.1). Catalysed by acetaldehyde dehydrogenase / alcohol dehydrogenase: adh2; alcohol dehydrogenase, propanol-preferring: adhA.
  4-Chlorocatechol <=> 5-Chloro-2-hydroxymuconic semialdehyde. 4-Chlorocatechol + Oxygen <=> 5-Chloro-2-hydroxymuconic semialdehyde (R05406, EC 1.13.11.2). Catalysed by catechol 2,3-dioxygenase: A20_1832.
  (R)-Lipoate <=> Lipoyl-AMP. ATP + (R)-Lipoate <=> Diphosphate + Lipoyl-AMP (R07770, EC 6.3.1.20). Catalysed by lipoate---protein ligase: A20_0799, lplA.
  N-Acetyl-D-galactosamine <=> N-Acetyl-D-galactosamine 6-phosphate. N-Acetyl-D-galactosamine + Protein N(pi)-phospho-L-histidine <=> N-Acetyl-D-galactosamine 6-phosphate + Protein histidine (R08366, EC 2.7.1.-). Catalysed by N-acetylgalactosamine PTS system EIIA component: agaF (A20_0565c); N-acetylgalactosamine PTS system EIIB component: agaV (A20_0563c); N-acetylgalactosamine PTS system EIIC component: agaW (A20_0562c); N-acetylgalactosamine PTS system EIID component: agaD (A20_0561c).
  D-Galactosamine <=> D-Galactosamine 6-phosphate. D-Galactosamine + Protein N(pi)-phospho-L-histidine <=> D-Galactosamine 6-phosphate + Protein histidine (R08367, EC 2.7.1.-). Catalysed by N-acetylgalactosamine PTS system EIIA component: agaF.
  scyllo-Inositol <=> 2,4,6/3,5-Pentahydroxycyclohexanone. scyllo-Inositol + NADP+ <=> 2,4,6/3,5-Pentahydroxycyclohexanone + NADPH + H+ (R09954, EC 1.1.1.-). Catalysed by scyllo-inositol 2-dehydrogenase (NADP+): ygjR (A20_0413).
  Maltose 6'-phosphate <=> Maltose. Maltose 6'-phosphate + H2O <=> Maltose + Orthophosphate (R10486, EC 3.1.3.90). Catalysed by maltose 6'-phosphate phosphatase: rgfB (A20_1736c).
  Propan-2-ol <=> Acetone. Propan-2-ol + NAD+ <=> Acetone + NADH + H+ (R10703, EC 1.1.1.-). Catalysed by alcohol dehydrogenase: adh (A20_0873c).
  Propane-1,2-diol <=> Hydroxyacetone. Propane-1,2-diol + NAD+ <=> Hydroxyacetone + NADH + H+ (R10717, EC 1.1.1.6). Catalysed by glycerol dehydrogenase: gldA.
  L-Allothreonine <=> L-2-Amino-3-oxobutanoic acid. L-Allothreonine + NADP+ <=> L-2-Amino-3-oxobutanoic acid + NADPH + H+ (R10851, EC 1.1.1.381). Catalysed by 3-hydroxy acid dehydrogenase / malonic semialdehyde reductase: ydfG.
  (S)-2-Aminobutanoate <=> 2-Oxobutanoate. (S)-2-Aminobutanoate + 2-Oxoglutarate <=> 2-Oxobutanoate + L-Glutamate (R10991, EC 2.6.1.42). Catalysed by branched-chain amino acid aminotransferase: ilvE.
  (R)-Lipoate <=> Enzyme N6-(lipoyl)lysine. ATP + (R)-Lipoate + [Lipoyl-carrier protein]-L-lysine <=> Protein N6-(lipoyl)lysine + AMP + Diphosphate (R11143, EC 6.3.1.20). Catalysed by lipoate---protein ligase: A20_0799, lplA.
  Acyl-[acyl-carrier protein] <=> Acyl phosphate. Acyl-[acyl-carrier protein] + Orthophosphate <=> Acyl phosphate + Acyl-carrier protein (R12240, EC 2.3.1.274). Catalysed by phosphate acyltransferase: plsX (A20_0053).
  (R)-Lipoate <=> Lipoylprotein. ATP + (R)-Lipoate + Glycine cleavage system H <=> Lipoylprotein + AMP + Diphosphate (R12433, EC 6.3.1.20). Catalysed by lipoate---protein ligase: A20_0799, lplA.
  Dihydrolipoate <=> Dihydrolipoyl-AMP. ATP + Dihydrolipoate <=> Dihydrolipoyl-AMP + Diphosphate (R12434). Catalysed by lipoate---protein ligase: A20_0799, lplA.
  Acyl-[acyl-carrier protein] + Malonyl-[acyl-carrier protein] <=> 3-Oxoacyl-[acyl-carrier protein] + CO2 + Acyl-carrier protein (R02768, EC 2.3.1.179). Catalysed by 3-oxoacyl-[acyl-carrier-protein] synthase II: fabF.

Other genes on the map:
  A20_0174: V/A-type H+/Na+-transporting ATPase subunit G/H [K02107]
  atpB (A20_0620): F-type H+-transporting ATPase subunit a [K02108]
  atpF (A20_0621): F-type H+-transporting ATPase subunit b [K02109]
  atpE (A20_0619): F-type H+-transporting ATPase subunit c [K02110]
  atpA (A20_0623): ATP synthase F1, alpha subunit [K02111; EC 7.1.2.2, 7.2.2.1]
  atpD (A20_0625): ATP synthase F1, beta subunit [K02112; EC 7.1.2.2, 7.2.2.1]
  atpH (A20_0622): F-type H+-transporting ATPase subunit delta [K02113]
  atpC (A20_0626): F-type H+-transporting ATPase subunit epsilon [K02114]
  atpG (A20_0624): F-type H+-transporting ATPase subunit gamma [K02115]
  ntpA (A20_0181): V-type sodium ATPase catalytic subunit A [K02117; EC 7.1.2.2, 7.2.2.1]
  ntpB (A20_0182): V/A-type H+/Na+-transporting ATPase subunit B [K02118]
  ntpC (A20_0178): V/A-type H+/Na+-transporting ATPase subunit C [K02119]
  ntpD (A20_0183): V/A-type H+/Na+-transporting ATPase subunit D [K02120]
  ntpE (A20_0177): V/A-type H+/Na+-transporting ATPase subunit E [K02121]
  ntpF (A20_0179): V/A-type H+/Na+-transporting ATPase subunit F [K02122]
  ntpI (A20_0175): V/A-type H+/Na+-transporting ATPase subunit I [K02123]
  ntpK (A20_0176): V/A-type H+/Na+-transporting ATPase subunit K [K02124]
  nagB (A20_1174c): glucosamine-6-phosphate isomerase [K02564; EC 3.5.99.6]
  pbp1b (A20_0129): penicillin-binding protein 1B [K03693]
  pbp1a (A20_1398): penicillin-binding protein 1A [K05366; EC 2.4.99.28, 3.4.16.4]
  dacA (A20_0294c): D-alanyl-D-alanine carboxypeptidase [K07258; EC 3.4.16.4]
  dacA (A20_0856): D-alanyl-D-alanine carboxypeptidase [K07258; EC 3.4.16.4]
  dacB (A20_1551c): D-alanyl-D-alanine carboxypeptidase family protein [K07260; EC 3.4.17.14]
  pbp2A (A20_1797c): penicillin-binding, 1A family protein [K12555; EC 2.4.99.28, 3.4.16.4]
  pbpX (A20_1410c): penicillin-binding protein 2X [K12556]

Name of this pathway: Metabolic pathways - Streptococcus pyogenes A20 (serotype M1)
KEGG pathway spya01100

Modules complete in this genome:
  Cysteine biosynthesis, serine => cysteine (M00021)
  Shikimate pathway, phosphoenolpyruvate + erythrose-4P => chorismate (M00022)
  C10-C20 isoprenoid biosynthesis, bacteria (M00364)
  De novo purine biosynthesis, PRPP + glutamine => IMP (M00048)
  beta-Oxidation, acyl-CoA synthesis (M00086)
  C1-unit interconversion, prokaryotes (M00140)
  Histidine degradation, histidine => N-formiminoglutamate => glutamate (M00045)
  Glycolysis, core module involving three-carbon compounds (M00002)
  PRPP biosynthesis, ribose-5P => PRPP (M00005)
  Glycolysis (Embden-Meyerhof pathway), glucose => pyruvate (M00001)
  Pentose phosphate pathway, non-oxidative phase, fructose-6P => ribose-5P (M00007)
  Proline biosynthesis, glutamate => proline (M00015)
  Coenzyme A biosynthesis, pantothenate => CoA (M00120)
  UDP-Glc biosynthesis, Glc => UDP-Glc (M00549)
  Ascorbate degradation, ascorbate => D-xylulose-5P (M00550)
  F-type ATPase, prokaryotes and chloroplasts (M00157)
  V/A-type ATPase, prokaryotes (M00159)
  Phosphate acetyltransferase-acetate kinase pathway, acetyl-CoA => acetate (M00579)
  Fatty acid biosynthesis, initiation (M00082)
  Fatty acid biosynthesis, elongation (M00083)
  Pyruvate oxidation, pyruvate => acetyl-CoA (M00307)
  dTDP-L-Rha biosynthesis, Glc-1P => dTDP-L-Rha (M00793)
  UDP-GlcNAc biosynthesis, prokaryotes, Fru-6P => UDP-GlcNAc (M00909)
  UDP-MurNAc biosynthesis, Fru-6P => UDP-MurNAc (M00995)

Related pathways:
  Glycolysis / Gluconeogenesis; Citrate cycle (TCA cycle); Pentose phosphate pathway; Pentose and glucuronate interconversions; Fructose and mannose metabolism; Galactose metabolism; Ascorbate and aldarate metabolism; Fatty acid biosynthesis; Fatty acid degradation; Mycolic acid biosynthesis; Oxidative phosphorylation; Arginine biosynthesis; Purine metabolism; Pyrimidine metabolism; Alanine, aspartate and glutamate metabolism; Glycine, serine and threonine metabolism; Cysteine and methionine metabolism; Valine, leucine and isoleucine degradation; Valine, leucine and isoleucine biosynthesis; Lysine degradation; Arginine and proline metabolism; Carbapenem biosynthesis; Histidine metabolism; Tyrosine metabolism; Benzoate degradation; Tryptophan metabolism; Phenylalanine, tyrosine and tryptophan biosynthesis; Taurine and hypotaurine metabolism; Selenocompound metabolism; Cyanoamino acid metabolism; D-Amino acid metabolism; Glutathione metabolism; Starch and sucrose metabolism; Other glycan degradation; Amino sugar and nucleotide sugar metabolism; Streptomycin biosynthesis; Polyketide sugar unit biosynthesis; Acarbose and validamycin biosynthesis; Biosynthesis of various nucleotide sugars; O-Antigen repeat unit biosynthesis; Exopolysaccharide biosynthesis; Peptidoglycan biosynthesis; Teichoic acid biosynthesis; Glycerolipid metabolism; Inositol phosphate metabolism; Glycerophospholipid metabolism; Pyruvate metabolism; Xylene degradation; Chloroalkane and chloroalkene degradation; Naphthalene degradation; Aminobenzoate degradation; Glyoxylate and dicarboxylate metabolism; Propanoate metabolism; Styrene degradation; Butanoate metabolism; One carbon pool by folate; Methane metabolism; Carbon fixation by Calvin cycle; Other carbon fixation pathways; Thiamine metabolism; Riboflavin metabolism; Vitamin B6 metabolism; Nicotinate and nicotinamide metabolism; Pantothenate and CoA biosynthesis; Biotin metabolism; Lipoic acid metabolism; Folate biosynthesis; Terpenoid backbone biosynthesis; Limonene degradation; Nitrogen metabolism; Sulfur metabolism; Biosynthesis of various plant secondary metabolites
